Organism: Bos taurus
Category: Metabolic

## Description
A triglyceride (TG, triacylglycerol, TAG, or triacylglyceride) is an ester derived from glycerol and three fatty acids. Triglycerides are the main constituents of body fat in humans and other animals, as well as vegetable fat. They are also present in the blood to enable the bidirectional transference of adipose fat and blood glucose from the liver, and are a major component of human skin oils (Wikipedia). De novo biosynthesis of triglycerides is also known as the phosphatidic acid pathway, and it is mainly associated with the liver and adipose tissue. All membrane-localized enzymes are coloured dark green in the image. First, dihydroxyacetone phosphate (or glycerone phosphate) from glycolysis is used by the cytosolic enzyme glycerol-3-phosphate dehydrogenase [NAD(+)] to synthesize sn-glycerol 3-phosphate. Second, the mitochondrial outer membrane enzyme glycerol-3-phosphate acyltransferase esterifies an acyl-group to the sn-1 position of sn-glycerol 3-phosphate to form 1-acyl-sn-glycerol 3-phosphate (lysophosphatidic acid or LPA). The next three steps are localized to the endoplasmic reticulum membrane. The enzyme 1-acyl-sn-glycerol-3-phosphate acyltransferase converts LPA into phosphatidic acid (1,2-diacyl-sn-glycerol 3-phosphate) by esterifying an acyl-group to the sn-2 position of the glycerol backbone. Next, magnesium-dependent phosphatidate phosphatase catalyzes the conversion of phosphatidic acid into diacylglycerol. Last, the enzyme diacylglycerol O-acyltransferase synthesizes triacylglycerol from diacylglycerol and a fatty acyl-CoA.

## Proteins
Glycerol-3-phosphate dehydrogenase [NAD(+)], cytoplasmic (GPD1, Q5EA88); Dihydroxyacetone phosphate acyltransferase (GNPAT, A4IF87); Lipin 1 (LPIN1, E1BPE8); Diacylglycerol O-acyltransferase 1 (DGAT1, Q8MK44); 1-acyl-sn-glycerol-3-phosphate acyltransferase alpha (AGPAT1, Q95JH2)

## Metabolites
Adrenoyl-CoA; Coenzyme A; DG(22:4(7Z,10Z,13Z,16Z)/22:4(7Z,10Z,13Z,16Z)/0:0); Dihydroxyacetone phosphate; Glycerol 3-phosphate; Hydrogen Ion; LPA(22:4(7Z,10Z,13Z,16Z)/0:0); NAD; NADH; Osbondoyl-CoA; PA(22:4(7Z,10Z,13Z,16Z)/22:4(7Z,10Z,13Z,16Z)); Phosphate; TG(22:4(7Z,10Z,13Z,16Z)/22:4(7Z,10Z,13Z,16Z)/22:5(4Z,7Z,10Z,13Z,16Z)); Water

## Reactions and transport
1. NADH + Dihydroxyacetone phosphate + Hydrogen Ion => NAD + Glycerol 3-phosphate; catalyst: Glycerol-3-phosphate dehydrogenase [NAD(+)], cytoplasmic (GPD1)
2. Glycerol 3-phosphate + Adrenoyl-CoA => Coenzyme A + LPA(22:4(7Z,10Z,13Z,16Z)/0:0); catalyst: Dihydroxyacetone phosphate acyltransferase (GNPAT)
3. Transport: LPA(22:4(7Z,10Z,13Z,16Z)/0:0) [Mitochondrial Outer Membrane] => LPA(22:4(7Z,10Z,13Z,16Z)/0:0) [Endoplasmic Reticulum Membrane]
4. LPA(22:4(7Z,10Z,13Z,16Z)/0:0) + Adrenoyl-CoA => Coenzyme A + PA(22:4(7Z,10Z,13Z,16Z)/22:4(7Z,10Z,13Z,16Z)); catalyst: 1-acyl-sn-glycerol-3-phosphate acyltransferase alpha (AGPAT1)
5. Water + PA(22:4(7Z,10Z,13Z,16Z)/22:4(7Z,10Z,13Z,16Z)) => DG(22:4(7Z,10Z,13Z,16Z)/22:4(7Z,10Z,13Z,16Z)/0:0) + Phosphate; catalyst: Lipin 1 (LPIN1)
6. Osbondoyl-CoA + DG(22:4(7Z,10Z,13Z,16Z)/22:4(7Z,10Z,13Z,16Z)/0:0) => Coenzyme A + TG(22:4(7Z,10Z,13Z,16Z)/22:4(7Z,10Z,13Z,16Z)/22:5(4Z,7Z,10Z,13Z,16Z)); catalyst: Diacylglycerol O-acyltransferase 1 (DGAT1)

## Linked pathways
Glycolysis via Dihydroxyacetone phosphate

Pathway: De Novo Triacylglycerol Biosynthesis TG(22:4(7Z,10Z,13Z,16Z)/22:4(7Z,10Z,13Z,16Z)/22:5(4Z,7Z,10Z,13Z,16Z)) (SMP0077096, PW078112)